One subsystem of cleanWorkspace (franciscozorrilla/Chalmers-iGEM2018), a genome-scale metabolic model of an organism or community that the file does not name: 11 reactions.
The model file names no subsystems; reactions are grouped by the subsystem or pathway that their identifiers have in BiGG, VMH, KEGG or MetaCyc, so a group may be only a fragment of its pathway.

reaction | equation | compartment | EC | gene rule | PMID
dihydromethanoterin reductase | coenzyme ferredoxin 420-2 (reduced) + 7,8-dihydromethanopterin <-> coenzyme ferredoxin 420-2 (oxidized) + 5,6,7,8-tetrahydromethanopterin | system | - | - | -
tetrahydromethanopterin synthesis reaction 9 | coenzyme ferredoxin 420-2 (reduced) + 7,8-dihydropterin-6-ylmethyl-4-(B-D-ribofuranosyl) aminobenzene 5'-phosphate <-> coenzyme ferredoxin 420-2 (oxidized) + 7,8-dihydropterin-6-ylmethyl-1-(4-aminophenyl)-1-deoxy-D-ribitol 5'-phosphate | system | - | - | -
tetrahydromethanopterin synthesis reaction 10 | H2O + 7,8-dihydropterin-6-ylmethyl-1-(4-aminophenyl)-1-deoxy-D-ribitol 5'-phosphate <-> Phosphate + 5-Phospho-alpha-D-ribose 1-diphosphate + 7,8-dihydropterin-6-ylmethyl-1-(4-aminophenyl)-1-deoxy-D-ribitol | system | - | - | -
tetrahydromethanopterin synthesis reaction 11 | 5-Phospho-alpha-D-ribose 1-diphosphate + 7,8-dihydropterin-6-ylmethyl-1-(4-aminophenyl)-1-deoxy-D-ribitol <-> Diphosphate + 7,8-dihydropterin-6-ylmethyl-1-(4-aminophenyl)-1-deoxy-5-[1-A-D-ribofuranosyl 5'-phosphate]-D-ribitol | system | - | - | -
tetrahydromethanopterin synthesis reaction 12 | ATP + 7,8-dihydropterin-6-ylmethyl-1-(4-aminophenyl)-1-deoxy-5-[1-A-D-ribofuranosyl 5'-phosphate]-D-ribitol <-> ADP + 7,8-dihydropterin-6-ylmethyl-1-(4-aminophenyl)-1-deoxy-5-[1-A-D-ribofuranosyl 5'-diphosphate]-D-ribitol | system | - | - | -
tetrahydromethanopterin synthesis reaction 13 | ATP + 7,8-dihydropterin-6-ylmethyl-1-(4-aminophenyl)-1-deoxy-5-[1-A-D-ribofuranosyl 5'-diphosphate]-D-ribitol <-> ADP + 7,8-dihydropterin-6-ylmethyl-1-(4-aminophenyl)-1-deoxy-5-[1-A-D-ribofuranosyl 5'-triphosphate]-D-ribitol | system | - | - | -
tetrahydromethanopterin synthesis reaction 14 | (S)-2-Hydroxyglutarate + 7,8-dihydropterin-6-ylmethyl-1-(4-aminophenyl)-1-deoxy-5-[1-A-D-ribofuranosyl 5'-triphosphate]-D-ribitol <-> Diphosphate + didemethylated 7,8-dihydromethanopterin | system | - | - | -
tetrahydromethanopterin synthesis reaction 16 | S-Adenosyl-L-methionine + didemethylated 7,8-dihydromethanopterin <-> S-Adenosyl-L-homocysteine + monomethylated 7,8-dihydromethanoterin | system | - | - | -
7,8 dihydropteroate synthase (methanopterin) | 4-(B-D-ribofuranosyl)aminobenzene 5'-phosphate + 6-hydroxymethyl-dihydropterin pyrophosphate <-> Diphosphate + 7,8-dihydropterin-6-ylmethyl-4-(B-D-ribofuranosyl) aminobenzene 5'-phosphate | system | - | - | -
triaminopyrimidine triphosphate phosphomutase | triaminopyrimidine triphosphate <-> H2O + Diphosphate + 7,8-dihydronepterin 2' :3'-cyclicphosphate | system | - | - | -
7,8-dihydronepterin 2' :3'-cyclicphosphate hydrolase | H2O + 7,8-dihydronepterin 2' :3'-cyclicphosphate <-> Dihydroneopterin monophosphate | system | - | - | -

Subsystem: Tetrahydramethanopterin Biosynthesis